Carnobacterium_maltaromaticum_A41_bc85_testmultiplegenomes (TheMEMOLab/SalmonMicrobialGenomeAtlas_SMGA): Ubiquinone and other terpenoid-quinone biosynthesis
Organism: Carnobacterium maltaromaticum
14 reactions and 11 genes.
The model file names no subsystems; reactions are grouped by the subsystem or pathway that their identifiers have in BiGG, VMH, KEGG or MetaCyc, so a group may be only a fragment of its pathway.

1. L tyrosine 2 oxoglutarate aminotransferase (R_rxn00527), EC 2.6.1.1, 2.6.1.5, 2.6.1.57
   2-Oxoglutarate + L-Tyrosine <=> L-Glutamate + 3-(4-Hydroxyphenyl)pyruvate  (cytosol)
   Genes: Carnobacterium_maltaromaticum_A41_bc85__testmultiplegenomes.RAST.CDS.1851 or Carnobacterium_maltaromaticum_A41_bc85__testmultiplegenomes.RAST.CDS.371 or Carnobacterium_maltaromaticum_A41_bc85__testmultiplegenomes.RAST.CDS.2342

2. chorismate pyruvate lyase 4 hydroxybenzoate forming (R_rxn00966), EC 4.1.3.40
   Chorismate => Pyruvate + 4-Hydroxybenzoate  (cytosol)
   Genes: unknown gene

3. all trans octaprenyl diphosphate 4 hydroxybenzoate 3 octaprenyltransferase (R_rxn03893), EC 2.5.1.-, 2.5.1.39
   4-Hydroxybenzoate + All-trans-Octaprenyl diphosphate => H+ + Diphosphate + 3-Octaprenyl-4-hydroxybenzoate  (cytosol)
   Genes: unknown gene

4. 3 octaprenyl 4 hydroxybenzoate carboxy lyase (R_rxn03393), EC 4.1.1.-
   H+ + 3-Octaprenyl-4-hydroxybenzoate => CO2 + 2-Octaprenylphenol  (cytosol)
   Genes: unknown gene

5. chorismate hydroxymutase (R_rxn01258), EC 5.4.4.2, 5.4.99.6
   Chorismate <=> Isochorismate  (cytosol)
   Genes: Carnobacterium_maltaromaticum_A41_bc85__testmultiplegenomes.RAST.CDS.3563 or Carnobacterium_maltaromaticum_A41_bc85__testmultiplegenomes.RAST.CDS.3563

6. 2 succinyl 5 enolpyruvyl 6 hydroxy 3 cyclohexene 1 carboxylate synthase (R_rxn11702), EC 2.2.1.9
   H+ + 2-Oxoglutarate + Isochorismate => CO2 + 2s5epchc  (cytosol)
   Genes: Carnobacterium_maltaromaticum_A41_bc85__testmultiplegenomes.RAST.CDS.3561 or Carnobacterium_maltaromaticum_A41_bc85__testmultiplegenomes.RAST.CDS.3562

7. 2 succinyl 6 hydroxy 2 4 cyclohexadiene 1 carboxylate synthase (R_rxn11703), EC 4.2.99.20
   2s5epchc => Pyruvate + 2-Succinyl-6-hydroxy-2,4-cyclohexadiene-1-carboxylate  (cytosol)
   Genes: Carnobacterium_maltaromaticum_A41_bc85__testmultiplegenomes.RAST.CDS.3560

8. 1R 6R 6 hydroxy 2 succinylcyclohexa 2 4 diene 1 carboxylate hydrolyase 2 succinylbenzoate forming (R_rxn02832), EC 4.2.1.113
   2-Succinyl-6-hydroxy-2,4-cyclohexadiene-1-carboxylate => H2O + O-Succinylbenzoate  (cytosol)
   Genes: Carnobacterium_maltaromaticum_A41_bc85__testmultiplegenomes.RAST.CDS.3559

9. O Succinylbenzoate CoA ligase AMP forming (R_rxn02831), EC 6.2.1.26
   ATP + CoA + O-Succinylbenzoate => H+ + Diphosphate + AMP + O-Succinylbenzoyl-CoA  (cytosol)
   Genes: Carnobacterium_maltaromaticum_A41_bc85__testmultiplegenomes.RAST.CDS.3774

10. 4 2 carboxyphenyl 4 oxobutanoyl CoA dehydratase cyclizing (R_rxn05024), EC 4.1.3.36
   H+ + O-Succinylbenzoyl-CoA => H2O + dhnacoa  (cytosol)
   Genes: Carnobacterium_maltaromaticum_A41_bc85__testmultiplegenomes.RAST.CDS.3775

11. S adenosyl L methionine 3 all trans octaprenylbenzene 1 2 diol 2 O methyltransferase (R_rxn03395), EC 2.1.1.222
   S-Adenosyl-L-methionine + 2-Octaprenyl-6-hydroxyphenol => H+ + S-Adenosyl-L-homocysteine + 2-Octaprenyl-6-methoxyphenol  (cytosol)
   Genes: unknown gene

12. R_rxn03397, EC 2.1.1.201
   S-Adenosyl-L-methionine + 2-Octaprenyl-6-methoxy-1,4-benzoquinone => H+ + S-Adenosyl-L-homocysteine + 2-Octaprenyl-3-methyl-6-methoxy-1,4-benzoquinone  (cytosol)
   Genes: Carnobacterium_maltaromaticum_A41_bc85__testmultiplegenomes.RAST.CDS.695

13. 2 Octaprenyl 3 methyl 6 methoxy 1 4 benzoquinone NADPH2 oxygen oxidoreductase (R_rxn04139), EC 1.14.13.-
   H+ + O2 + NADPH + 2-Octaprenyl-3-methyl-6-methoxy-1,4-benzoquinone => H2O + NADP+ + ocmhmxbq  (cytosol)
   Genes: unknown gene

14. R05614 (R_rxn11946), EC 2.1.1.64
   S-Adenosyl-L-methionine + ocmhmxbq => H+ + S-Adenosyl-L-homocysteine + Ubiquinone-8  (cytosol)
   Genes: unknown gene

Genes: Carnobacterium_maltaromaticum_A41_bc85__testmultiplegenomes.RAST.CDS.1851, Carnobacterium_maltaromaticum_A41_bc85__testmultiplegenomes.RAST.CDS.371, Carnobacterium_maltaromaticum_A41_bc85__testmultiplegenomes.RAST.CDS.2342, Carnobacterium_maltaromaticum_A41_bc85__testmultiplegenomes.RAST.CDS.3563, Carnobacterium_maltaromaticum_A41_bc85__testmultiplegenomes.RAST.CDS.3774, Carnobacterium_maltaromaticum_A41_bc85__testmultiplegenomes.RAST.CDS.3559, Carnobacterium_maltaromaticum_A41_bc85__testmultiplegenomes.RAST.CDS.695, Carnobacterium_maltaromaticum_A41_bc85__testmultiplegenomes.RAST.CDS.3775, Carnobacterium_maltaromaticum_A41_bc85__testmultiplegenomes.RAST.CDS.3561, Carnobacterium_maltaromaticum_A41_bc85__testmultiplegenomes.RAST.CDS.3562, Carnobacterium_maltaromaticum_A41_bc85__testmultiplegenomes.RAST.CDS.3560